One subsystem of AGORA2 Lachnospira nov ERR1204071, a genome-scale metabolic model of Lachnospira nov ERR1204071, version 2.01: 9 reactions and 9 genes.
Reactions are grouped by the subsystem they have in other AGORA2 strains.

1. 3,4-Dihydroxy-2-butanone-4-phosphate synthase, EC 4.1.99.12
   D-ribulose 5-phosphate(2-) => 3,4-dihydroxy-2-butanone 4-phosphate + Formate + H+  (cytoplasm)
   Genes: ERR1204071.contigs.RAST.CDS.623 and ERR1204071.contigs.RAST.CDS.623
   MetaNetX MNXR26412

2. riboflavin synthase, EC 2.5.1.9
   4-(1-D-Ribitylamino)-5-aminouracil + 3,4-dihydroxy-2-butanone 4-phosphate => 6,7-Dimethyl-8-(1-D-ribityl)lumazine + 2 H2O + phosphate  (cytoplasm)
   Genes: ERR1204071.contigs.RAST.CDS.624
   MetaNetX MNXR82301

3. riboflavin synthase, EC 2.5.1.9
   2 6,7-Dimethyl-8-(1-D-ribityl)lumazine => 4-(1-D-Ribitylamino)-5-aminouracil + Riboflavin  (cytoplasm)
   Genes: ERR1204071.contigs.RAST.CDS.622
   MetaNetX MNXR84099

4. Riboflavin Kinase, EC 2.7.1.26
   ATP + Riboflavin => ADP + FMN + H+  (cytoplasm)
   Genes: ERR1204071.contigs.RAST.CDS.2273 and ERR1204071.contigs.RAST.CDS.2273
   KEGG R00549; MetaNetX MNXR103429

5. FMN Adenylyltransferase, EC 2.7.7.2
   ATP + FMN + H+ => FAD + Diphosphate  (cytoplasm)
   Genes: ERR1204071.contigs.RAST.CDS.2273 and ERR1204071.contigs.RAST.CDS.2273
   Rhea 17240; KEGG R00161; MetaNetX MNXR95501

6. GTP cyclohydrolase II, EC 3.5.4.25
   GTP + 3 H2O => 2,5-Diamino-6-hydroxy-4-(5-phosphoribosylamino)-pyrimidine + Formate + 2 H+ + Diphosphate  (cytoplasm)
   Genes: ERR1204071.contigs.RAST.CDS.623
   MetaNetX MNXR2835

7. diaminohydroxyphosphoribosylaminopyrimidine deaminase, EC 3.5.4.26
   2,5-Diamino-6-hydroxy-4-(5-phosphoribosylamino)-pyrimidine + H2O + H+ => 5-Amino-6-(5-phosphoribosylamino)uracil + Ammonium  (cytoplasm)
   Genes: ERR1204071.contigs.RAST.CDS.621 and ERR1204071.contigs.RAST.CDS.621
   MetaNetX MNXR82287

8. 5-amino-6-(5-phosphoribosylamino)uracil reductase, EC 1.1.1.193
   5-Amino-6-(5-phosphoribosylamino)uracil + H+ + NADPH => 5-Amino-6-(5-phosphoribitylamino)uracil + NADP+  (cytoplasm)
   Genes: ERR1204071.contigs.RAST.CDS.621
   MetaNetX MNXR745

9. GTP diphosphokinase, EC 2.7.6.5
   ATP + GTP => AMP + Guanosine 3-diphosphate 5-triphosphate + H+  (cytoplasm)
   Genes: ERR1204071.contigs.RAST.CDS.1982 or ERR1204071.contigs.RAST.CDS.89 or ERR1204071.contigs.RAST.CDS.606 or ERR1204071.contigs.RAST.CDS.2409
   MetaNetX MNXR69192

Subsystem: Vitamin B2 metabolism